Rectum.out.p_ctg.gfa.seq.fa.len.circular.fa.179 (ParkinsonLab/ChickenGIT_modeling): Calvin-Benson-Bassham cycle
Organism: an organism or community that the file does not name
7 reactions and 4 genes.

- D-fructose-1,6-bisphosphate <=> Glycerone-phosphate + Glyceraldehyde3-phosphate in the cytosol. D-fructose-1,6-bisphosphate D-glyceraldehyde-3-phosphate-lyase (glycerone-phosphate-forming) (EC 4.1.2.13, 4.1.2.7), encoded by Rectum_out_p_ctg_gfa_seq_fa_len_circular_1373366_1374295. KEGG R01068; MetaNetX MNXR99459.
- Glyceraldehyde3-phosphate <=> Glycerone-phosphate in the cytosol. D-glyceraldehyde-3-phosphate aldose-ketose-isomerase (EC 5.3.1.1), encoded by Rectum_out_p_ctg_gfa_seq_fa_len_circular_1602735_1601992. KEGG R01015; MetaNetX MNXR104918.
- Sedoheptulose 1,7-bisphosphate <=> Glycerone-phosphate + D-Erythrose4-phosphate in the cytosol. Sedoheptulose 1,7-bisphosphate D-glyceraldehyde-3-phosphate-lyase (EC 4.1.2.13, 4.1.2.7), encoded by Rectum_out_p_ctg_gfa_seq_fa_len_circular_1373366_1374295. KEGG R01829; MetaNetX MNXR99461.
- D-fructose-1-phosphate <=> Glycerone-phosphate + D-Glyceraldehyde in the cytosol. D-Fructose 1-phosphate D-glyceraldehyde-3-phosphate-lyase (EC 4.1.2.13, 4.1.2.7), encoded by Rectum_out_p_ctg_gfa_seq_fa_len_circular_1373366_1374295. KEGG R02568; MetaNetX MNXR99460.
- 1,6-di-O-phosphonato-beta-D-fructofuranose <=> Glycerone-phosphate + Glyceraldehyde3-phosphate in the cytosol. beta-D-fructose-1,6-bisphosphate D-glyceraldehyde-3-phosphate-lyase (glycerone-phosphate-forming) (EC 4.1.2.13, 4.1.2.7), encoded by Rectum_out_p_ctg_gfa_seq_fa_len_circular_1373366_1374295.
- ATP + 3-Phosphoglycerate <=> ADP + 1,3-Bisphospho-D-glycerate in the cytosol. ATP:3-phospho-D-glycerate 1-phosphotransferase (EC 2.7.2.3), encoded by Rectum_out_p_ctg_gfa_seq_fa_len_circular_1603957_1602776. KEGG R01512; MetaNetX MNXR102538.
- H+ + NADPH + 1,3-Bisphospho-D-glycerate => Phosphate + NADP + Glyceraldehyde3-phosphate in the cytosol. D-Glyceraldehyde-3-phosphate:NADP+ oxidoreductase(phosphorylating) (EC 1.2.1.13), encoded by Rectum_out_p_ctg_gfa_seq_fa_len_circular_1605063_1604071. KEGG R01063; MetaNetX MNXR100041.

Genes: Rectum_out_p_ctg_gfa_seq_fa_len_circular_1602735_1601992, Rectum_out_p_ctg_gfa_seq_fa_len_circular_1605063_1604071, Rectum_out_p_ctg_gfa_seq_fa_len_circular_1373366_1374295, Rectum_out_p_ctg_gfa_seq_fa_len_circular_1603957_1602776